Amino sugar and nucleotide sugar metabolism - Marinomonas sp. RS-M-Aa-14
KEGG pathway mrsm00520
Organism: Marinomonas sp. RS-M-Aa-14 (Prokaryotes > Bacteria > other Gammaproteobacteria > Marinomonas)
The steps and any description are KEGG's general ones. This genome's genes are matched to them by orthology.
Only part of this genome's gene assignments is listed here.
Class: Metabolism > Glycan biosynthesis and metabolism

UDP-GlcNAc biosynthesis, prokaryotes, Fru-6P => UDP-GlcNAc (module M00909, complete in this genome)
(1) D-Fructose 6-phosphate => D-Glucosamine 6-phosphate. Reaction R00768.
(2) D-Glucosamine 6-phosphate <=> alpha-D-Glucosamine 1-phosphate. Reaction R02060.
(3) alpha-D-Glucosamine 1-phosphate => N-Acetyl-alpha-D-glucosamine 1-phosphate. Acetyl-CoA + alpha-D-Glucosamine 1-phosphate <=> CoA + N-Acetyl-alpha-D-glucosamine 1-phosphate (R05332, EC 2.3.1.157). Catalysed by bifunctional UDP-N-acetylglucosamine pyrophosphorylase / glucosamine-1-phosphate N-acetyltransferase: glmU (ACJ3XJ_19105).
(4) N-Acetyl-alpha-D-glucosamine 1-phosphate => UDP-N-acetyl-alpha-D-glucosamine. UTP + N-Acetyl-alpha-D-glucosamine 1-phosphate <=> Diphosphate + UDP-N-acetyl-alpha-D-glucosamine (R00416, EC 2.7.7.23). Catalysed by bifunctional UDP-N-acetylglucosamine pyrophosphorylase / glucosamine-1-phosphate N-acetyltransferase: glmU.

Further reactions
alpha-D-Glucose 6-phosphate <=> D-Glucose 1-phosphate. D-Glucose 1-phosphate <=> alpha-D-Glucose 6-phosphate (R00959, EC 5.4.2.2). Catalysed by phosphoglucomutase: pgm (ACJ3XJ_05320).
UDP-glucose <=> UDP-alpha-D-galactose (R00291, EC 5.1.3.2). Catalysed by UDP-glucose 4-epimerase: galE (ACJ3XJ_19345).
UDP-N-acetyl-alpha-D-glucosamine <=> UDP-N-acetyl-D-mannosamine (R00420, EC 5.1.3.14). Catalysed by UDP-N-acetylglucosamine 2-epimerase (non-hydrolysing): wecB (ACJ3XJ_19275).

Modules complete in this genome
UDP-GlcNAc biosynthesis, prokaryotes, Fru-6P => UDP-GlcNAc (M00909)
UDP-MurNAc biosynthesis, Fru-6P => UDP-MurNAc (M00995)
